AGORA2 Staphylococcus aureus M0565: Glyoxylate and dicarboxylate metabolism
Organism: Staphylococcus aureus M0565
7 reactions and 9 genes.

- Formate + NAD+ → CO2 + NADH in the cytosol. Formate Dehydrogenase (EC 1.2.1.2), encoded by U1W_RS15275 or U1W_RS04710 or U1W_RS15135.
- CO2 + glycolaldehyde → H+ + 3-hydroxypyruvate in the cytosol. Glycoaldehyde:CO2 ligase (EC 4.1.1.40), no gene assigned.
- Oxidized ferredoxin + 2 L-glutamate ⇌ 2-Oxoglutarate + Reduced ferredoxin + L-glutamine in the cytosol. glu-L[c]:ferredoxin oxidoreductase (transaminating) (EC 1.4.7.1), encoded by U1W_RS16015.
- glyoxylate + H2O + NAD+ → 2 H+ + NADH + oxalate(2-) in the cytosol. Glyoxylate Oxidase, encoded by U1W_RS13450 or U1W_RS14360.
- glyoxylate + H+ + NADH → glycolate + NAD+ in the cytosol. Glycolate dehydrogenase (NAD) (EC 1.1.1.26), encoded by (U1W_RS15250 or U1W_RS08200) and (U1W_RS15250 or U1W_RS08200).
- glyoxylate + H+ + NADPH → glycolate + NADP+ in the cytosol. Glycolate Dehydrogenase (NADP) (EC 1.1.1.79), encoded by (U1W_RS08200 or U1W_RS15250) and (U1W_RS08200 or U1W_RS15250).
- 2-phosphonatoglycolate(3-) + H2O → glycolate + phosphate in the cytosol. Phosphoglycolate Phosphatase (EC 3.1.3.18), encoded by U1W_RS15330.

Genes: U1W_RS15275, U1W_RS04710, U1W_RS15135, U1W_RS16015, U1W_RS13450, U1W_RS14360, U1W_RS15250, U1W_RS08200, U1W_RS15330